Glycerophospholipid metabolism in Propionibacterium acnes KPA171202
Subsystem of AGORA2 Propionibacterium acnes KPA171202, a genome-scale metabolic model of Propionibacterium acnes KPA171202, version 2.01. It holds 131 reactions and 21 genes.
Reactions are grouped by the subsystem they have in other AGORA2 strains.

reaction | equation | compartment | EC | gene rule | PMID
AGPAT120: 1-tetradecanoyl-sn-glycerol 3-phosphate O-acyltransferase (n-C12:0) | 1-acyl-sn-glycerol 3-phosphate(2-) + Dodecanoyl-ACP (n-C12:0ACP) => acyl carrier protein + 1,2-didodecanoyl-sn-glycerol 3-phosphate | cytoplasm | 2.3.1.51 | g.580.peg.78 or g.580.peg.1245 or g.580.peg.2205 | -
2MBCOATA: 2-methylbutanoyl-CoA[acyl-carrier-protein] transferase | 2-methylbutanoyl-CoA(4-) + acyl carrier protein <=> 2-methylbutanoyl-ACP,2-methylbutyryl-ACP + Coenzyme A | cytoplasm | 2.3.1.180 | g.580.peg.310 | -
AIHPDCOATA: 14-methyl-hexa-decanoyl-ACP[acyl-carrier-protein] transferase | 14-methyl-hexa-decanoyl-ACP + Coenzyme A <=> acyl carrier protein + fa12coa,Anteiso-C17:0 CoA Anteisoheptadecanoyl-CoA | cytoplasm | 2.3.1.180 | g.580.peg.310 | -
AIPDCOATA: 12-methyl-tetra-decanoyl-ACP[acyl-carrier-protein] transferase | 12-methyl-tetra-decanoyl-ACP + Coenzyme A <=> acyl carrier protein + fa4coa,Anteiso-C15:0 CoA Anteisopentadecanoyl-CoA | cytoplasm | 2.3.1.180 | g.580.peg.310 | -
IBCOATA: 2-methylpropionyl-CoA[acyl-carrier-protein] transferase | acyl carrier protein + isobutyryl-CoA(4-) <=> 2-methylpropionyl-ACP,isobutyryl-ACP + Coenzyme A | cytoplasm | 2.3.1.180 | g.580.peg.310 | -
IHDCOATA: 14-methyl-pentadecanoyl-ACP[acyl-carrier-protein] transferase | 14-methyl-pentadecanoyl-ACP + Coenzyme A <=> acyl carrier protein + fa6coa,Iso-C16:0 CoA Isohexadecanoyl-CoA | cytoplasm | 2.3.1.180 | g.580.peg.310 | -
IHPDCOATA: 15-methyl-hexa-decanoyl-ACP[acyl-carrier-protein] transferase | 15-methyl-hexa-decanoyl-ACP + Coenzyme A <=> acyl carrier protein + fa11coa, Iso-C17:0 CoA Isoheptadecanoyl-CoA | cytoplasm | 2.3.1.180 | g.580.peg.310 | -
IPDCOATA: 13-methyl-tetra-decanoyl-ACP[acyl-carrier-protein] transferase | 13-methyl-tetra-decanoyl-ACP + Coenzyme A <=> acyl carrier protein + fa3coa,Iso-C15:0 CoA Isopentadecanoyl-CoA | cytoplasm | 2.3.1.180 | g.580.peg.310 | -
ITDCOATA: 12-methyl-tridecanoyl-ACP[acyl-carrier-protein] transferase | 12-methyl-tridecanoyl-ACP + Coenzyme A <=> acyl carrier protein + fa1coa,Iso-C14:0 CoA Isotetradecanoyl-CoA | cytoplasm | 2.3.1.180 | g.580.peg.310 | -
IVCOATA: 3-methylbutanoyl-CoA[acyl-carrier-protein] transferase | acyl carrier protein + Isovaleryl-CoA <=> 3-methylbutanoyl-ACP,isovaleryl-ACP + Coenzyme A | cytoplasm | 2.3.1.180 | g.580.peg.310 | -
PMTCOATA: hexadecanoyl-ACP[acyl-carrier-protein] transferase | Coenzyme A + Palmitoyl-ACP (n-C16:0ACP) <=> acyl carrier protein + Palmitoyl-CoA (n-C16:0CoA) | cytoplasm | 2.3.1.180 | g.580.peg.310 | -
STCOATA: stearyl-ACP[acyl-carrier-protein] transferase | Coenzyme A + Octadecanoyl-ACP (n-C18:0ACP) <=> acyl carrier protein + Stearoyl-CoA (n-C18:0CoA) | cytoplasm | 2.3.1.180 | g.580.peg.310 | -
TDCOATA: tetradecanoyl-ACP[acyl-carrier-protein] transferase | Coenzyme A + Myristoyl-ACP (n-C14:0ACP) <=> acyl carrier protein + Tetradecanoyl-CoA (n-C14:0CoA) | cytoplasm | 2.3.1.180 | g.580.peg.310 | -
ACOAAGPAT140: myristoyl-1-acylglycerol-3-phosphate O-acyltransferase | 1-tetradecanoyl-sn-glycerol 3-phosphate + Tetradecanoyl-CoA (n-C14:0CoA) => Coenzyme A + 1,2-ditetradecanoyl-sn-glycerol 3-phosphate | cytoplasm | 2.3.1.51 | g.580.peg.2205 or g.580.peg.1245 or g.580.peg.78 | -
DASYN140: CDP-diacylglycerol synthetase (n-C14:0) | CTP + proton + 1,2-ditetradecanoyl-sn-glycerol 3-phosphate => CDP-1,2-ditetradecanoylglycerol + Diphosphate | cytoplasm | 2.7.7.41 | g.580.peg.75 | -
PGSA140: Phosphatidylglycerol synthase (n-C14:0) | CDP-1,2-ditetradecanoylglycerol + Glycerol 3-phosphate => CMP + proton + Phosphatidylglycerophosphate (ditetradecanoyl, n-C14:0) | cytoplasm | 2.7.8.5 | g.580.peg.862 or g.580.peg.343 or g.580.peg.430 | -
ACOAAGPAT180: stearoyl-1-acylglycerol-3-phosphate O-acyltransferase | 1-octadecanoyl-sn-glycerol 3-phosphate + Stearoyl-CoA (n-C18:0CoA) => Coenzyme A + 1,2-dioctadecanoyl-sn-glycerol 3-phosphate | cytoplasm | 2.3.1.51 | g.580.peg.78 or g.580.peg.1245 or g.580.peg.2205 | -
DASYN180: CDP-diacylglycerol synthetase (n-C18:0) | CTP + proton + 1,2-dioctadecanoyl-sn-glycerol 3-phosphate => CDP-1,2-dioctadecanoylglycerol + Diphosphate | cytoplasm | 2.7.7.41 | g.580.peg.75 | -
PGSA180: Phosphatidylglycerol synthase (n-C18:0) | CDP-1,2-dioctadecanoylglycerol + Glycerol 3-phosphate => CMP + proton + Phosphatidylglycerophosphate (dioctadecanoyl, n-C18:0) | cytoplasm | 2.7.8.5 | g.580.peg.862 or g.580.peg.343 or g.580.peg.430 | -
PGPP180: phosphatidylglycerol phosphate phosphatase (n-C18:0) | Water + Phosphatidylglycerophosphate (dioctadecanoyl, n-C18:0) => Phosphatidylglycerol (dioctadecanoyl, n-C18:0) + hydrogenphosphate | cytoplasm | 3.1.3.27 | - | -
CLPNS180: stearoyl-cardiolipin synthase | 2 Phosphatidylglycerol (dioctadecanoyl, n-C18:0) <=> cardiolipin (tetraoctadecanoyl, n-C18:0) + Glycerol | cytoplasm | 2.7.8.- | g.580.peg.172 | -
CLPNS140: myristoyl-cardiolipin synthase | 2 Phosphatidylglycerol (ditetradecanoyl, n-C14:0) <=> cardiolipin (tetratetradecanoyl, n-C14:0) + Glycerol | cytoplasm | 2.7.8.- | g.580.peg.172 | -
CLPNS160: palmitoyl-cardiolipin synthase | 2 Phosphatidylglycerol (dihexadecanoyl, n-C16:0) <=> cardiolipin (tetrahexadecanoyl, n-C16:0) + Glycerol | cytoplasm | 2.7.8.- | g.580.peg.172 | -
CLPNSAI15: anteisopentadecanoyl-cardiolipin synthase | 2 Phosphatidylglycerol (12-methyl-tetradecanoyl, anteiso-C15) <=> cardiolipin (12-methyl-tetradecanoyl, anteiso-C15) + Glycerol | cytoplasm | 2.7.8.- | g.580.peg.172 | -
CLPNSAI17: anteisoheptadecanoyl-cardiolipin synthase | 2 Phosphatidylglycerol (14-methyl-hexadecanoyl, anteiso-C17) <=> cardiolipin (14-methyl-hexadecanoyl, anteiso-C17) + Glycerol | cytoplasm | 2.7.8.- | g.580.peg.172 | -
CLPNSI14: isotetradecanoyl-cardiolipin synthase | 2 Phosphatidylglycerol (12-methyltridecanoyl, iso-C14) <=> cardiolipin (12-methyl-tridecanoyl, iso-C14) + Glycerol | cytoplasm | 2.7.8.- | g.580.peg.172 | -
CLPNSI15: isopentadecanoyl-cardiolipin synthase | 2 Phosphatidylglycerol (13-methyltetradecanoyl, iso-C15) <=> cardiolipin (13-methyl-tetradecanoyl, iso-C15) + Glycerol | cytoplasm | 2.7.8.- | g.580.peg.172 | -
CLPNSI16: isohexadecanoyl-cardiolipin synthase | 2 Phosphatidylglycerol (14-methylpentadecanoyl, iso-C16) <=> cardiolipin (14-methyl-pentadecanoyl, iso-C16) + Glycerol | cytoplasm | 2.7.8.- | g.580.peg.172 | -
CLPNSI17: isoheptadecanoyl-cardiolipin synthase | 2 Phosphatidylglycerol (15-methyl-hexadecanoyl, iso-C17) <=> cardiolipin (15-methyl-hexadecanoyl, iso-C17) + Glycerol | cytoplasm | 2.7.8.- | g.580.peg.172 | -
GLYK: Glycerol Kinase | ATP + Glycerol => ADP + Glycerol 3-phosphate + proton | cytoplasm | 2.7.1.30 | g.580.peg.1393 | -
G3PAT180: glycerol-3-phosphate acyltransferase (C18:0) | Glycerol 3-phosphate + Octadecanoyl-ACP (n-C18:0ACP) => 1-octadecanoyl-sn-glycerol 3-phosphate + acyl carrier protein | cytoplasm | 2.3.1.15 | - | -
AGPAT180: 1-octadecanoyl-sn-glycerol 3-phosphate O-acyltransferase (n-C18:0) | 1-octadecanoyl-sn-glycerol 3-phosphate + Octadecanoyl-ACP (n-C18:0ACP) => acyl carrier protein + 1,2-dioctadecanoyl-sn-glycerol 3-phosphate | cytoplasm | 2.3.1.51 | g.580.peg.78 or g.580.peg.1245 or g.580.peg.2205 | -
LPLIPAL1A180: Lysophospholipase L1 (2-acylglycerophosphotidate, n-C18:0) | 1-octadecanoyl-sn-glycerol 3-phosphate + Water => Glycerol 3-phosphate + proton + octadecanoate (n-C18:0) | cytoplasm | 3.1.1.5 | g.580.peg.1104 or g.580.peg.2379 or g.580.peg.1565 or g.580.peg.848 | -
G3PATAI17: anteisoheptadecanoyl-glycerol-3-phosphate O-acyltransferase | fa12coa,Anteiso-C17:0 CoA Anteisoheptadecanoyl-CoA + Glycerol 3-phosphate => 1-anteisoheptadecanoyl-sn-glycerol 3-phosphate (14-methyl-hexadecanoyl, anteiso-C17) + Coenzyme A | cytoplasm | 2.3.1.15 | - | -
ACOAAGPATAI17: anteisoheptadecanoyl-1-acylglycerol-3-phosphate O-acyltransferase | 1-anteisoheptadecanoyl-sn-glycerol 3-phosphate (14-methyl-hexadecanoyl, anteiso-C17) + fa12coa,Anteiso-C17:0 CoA Anteisoheptadecanoyl-CoA => Coenzyme A + 1,2-dianteisoheptadecanoyl-sn-glycerol 3-phosphate (14-methyl-hexadecanoyl, anteiso-C17) | cytoplasm | 2.3.1.51 | g.580.peg.1245 or g.580.peg.2205 or g.580.peg.78 | -
DASYNAI17: anteisoheptadecanoyl-phosphatidate cytidylyltransferase | CTP + proton + 1,2-dianteisoheptadecanoyl-sn-glycerol 3-phosphate (14-methyl-hexadecanoyl, anteiso-C17) => CDP-1,2-dianteisoheptadecanoylglycerol (14-methyl-hexadecanoyl, anteiso-C17) + Diphosphate | cytoplasm | 2.7.7.41 | g.580.peg.75 | -
PGSAAI17: anteisoheptadecanoyl-CDPdiacylglycerolsn-glycerol-3-phosphate 3-phosphatidyltransferase | CDP-1,2-dianteisoheptadecanoylglycerol (14-methyl-hexadecanoyl, anteiso-C17) + Glycerol 3-phosphate => CMP + proton + Phosphatidylglycerophosphate (14-methyl-hexadecanoyl, anteiso-C17) | cytoplasm | 2.7.8.5 | g.580.peg.343 or g.580.peg.430 or g.580.peg.862 | -
PGPPAI17: anteisoheptadecanoyl-Phosphatidylglycerophosphate phosphohydrolase | Water + Phosphatidylglycerophosphate (14-methyl-hexadecanoyl, anteiso-C17) => Phosphatidylglycerol (14-methyl-hexadecanoyl, anteiso-C17) + hydrogenphosphate | cytoplasm | 3.1.3.27 | - | -
PSSAAI17: anteisoheptadecanoyl-CDPdiacylglycerol-serine O-phosphatidyltransferase | CDP-1,2-dianteisoheptadecanoylglycerol (14-methyl-hexadecanoyl, anteiso-C17) + L-serine => CMP + proton + Phosphatidylserine (14-methyl-hexadecanoyl, anteiso-C17) | cytoplasm | 2.7.8.8 | - | -
PSDAI17: anteisoheptadecanoyl-phosphatidylserine decarboxylase | proton + Phosphatidylserine (14-methyl-hexadecanoyl, anteiso-C17) => Carbon dioxide + Phosphatidylethanolamine (14-methyl-hexadecanoyl, anteiso-C17) | cytoplasm | 4.1.1.65 | - | -
G3PATI17: isoheptadecanoyl-glycerol-3-phosphate O-acyltransferase | Glycerol 3-phosphate + fa11coa, Iso-C17:0 CoA Isoheptadecanoyl-CoA => 1-isoheptadecanoyl-sn-glycerol 3-phosphate (15-methyl-hexadecanoyl, iso-C17) + Coenzyme A | cytoplasm | 2.3.1.15 | - | -
ACOAAGPATI17: isoheptadecanoyl-1-acylglycerol-3-phosphate O-acyltransferase | 1-isoheptadecanoyl-sn-glycerol 3-phosphate (15-methyl-hexadecanoyl, iso-C17) + fa11coa, Iso-C17:0 CoA Isoheptadecanoyl-CoA => Coenzyme A + 1,2-diisoheptadecanoyl-sn-glycerol 3-phosphate (15-methyl-hexadecanoyl, iso-C17) | cytoplasm | 2.3.1.51 | g.580.peg.78 or g.580.peg.1245 or g.580.peg.2205 | -
DASYNI17: isoheptadecanoyl-phosphatidate cytidylyltransferase | CTP + proton + 1,2-diisoheptadecanoyl-sn-glycerol 3-phosphate (15-methyl-hexadecanoyl, iso-C17) => CDP-1,2-diisoheptadecanoylglycerol (15-methyl-hexadecanoyl, iso-C17) + Diphosphate | cytoplasm | 2.7.7.41 | g.580.peg.75 | -
PGSAI17: isoheptadecanoyl-CDPdiacylglycerolsn-glycerol-3-phosphate 3-phosphatidyltransferase | CDP-1,2-diisoheptadecanoylglycerol (15-methyl-hexadecanoyl, iso-C17) + Glycerol 3-phosphate => CMP + proton + Phosphatidylglycerophosphate (15-methyl-hexadecanoyl, iso-C17) | cytoplasm | 2.7.8.5 | g.580.peg.862 or g.580.peg.343 or g.580.peg.430 | -
PGPPI17: isoheptadecanoyl-Phosphatidylglycerophosphate phosphohydrolase | Water + Phosphatidylglycerophosphate (15-methyl-hexadecanoyl, iso-C17) => Phosphatidylglycerol (15-methyl-hexadecanoyl, iso-C17) + hydrogenphosphate | cytoplasm | 3.1.3.27 | - | -
PSSAI17: isoheptadecanoyl-CDPdiacylglycerol-serine O-phosphatidyltransferase | CDP-1,2-diisoheptadecanoylglycerol (15-methyl-hexadecanoyl, iso-C17) + L-serine => CMP + proton + Phosphatidylserine (15-methyl-hexadecanoyl, iso-C17) | cytoplasm | 2.7.8.8 | - | -
PSDI17: isoheptadecanoyl-phosphatidylserine decarboxylase | proton + Phosphatidylserine (15-methyl-hexadecanoyl, iso-C17) => Carbon dioxide + Phosphatidylethanolamine (15-methyl-hexadecanoyl, iso-C17) | cytoplasm | 4.1.1.65 | - | -
G3PCT: glycerol-3-phosphate cytidylyltransferase | CTP + Glycerol 3-phosphate + proton => CDPglycerol + Diphosphate | cytoplasm | 2.7.7.39 | - | -
G3PD1: Glycerol-3-Phosphate Dehydrogenase (NAD) | Glycerol 3-phosphate + Nicotinamide adenine dinucleotide <=> Dihydroxyacetone phosphate + proton + Nicotinamide adenine dinucleotide - reduced | cytoplasm | 1.1.1.94 | g.580.peg.1810 or g.580.peg.1810 | -
G3PD2: glycerol-3-phosphate dehydrogenase (NADP) | Glycerol 3-phosphate + Nicotinamide adenine dinucleotide phosphate => Dihydroxyacetone phosphate + proton + Nicotinamide adenine dinucleotide phosphate - reduced | cytoplasm | 1.1.1.94 | g.580.peg.1810 or g.580.peg.1810 | -
G3PD5: glycerol-3-phosphate dehydrogenase (ubiquinone-8) | Glycerol 3-phosphate + Ubiquinone-8 => Dihydroxyacetone phosphate + Ubiquinol-8 | cytoplasm | 1.1.99.5 | g.580.peg.1974 and g.580.peg.1559 | -
G3PD6: glycerol-3-phosphate dehydrogenase (menaquinone-8) | Glycerol 3-phosphate + Menaquinone 8 => Dihydroxyacetone phosphate + Menaquinol 8 | cytoplasm | 1.1.99.5 | g.580.peg.1559 and g.580.peg.1974 | -
G3PD7: glycerol-3-phosphate dehydrogenase (demethylmenaquinone-8) | 2-Demethylmenaquinone 8 + Glycerol 3-phosphate => 2-Demethylmenaquinol 8 + Dihydroxyacetone phosphate | cytoplasm | 1.1.99.5 | g.580.peg.1974 and g.580.peg.1559 | -
G3PD8i: glycerol 3 phosphate dehydrogenase FAD irreversible | Flavin adenine dinucleotide oxidized + Glycerol 3-phosphate => Dihydroxyacetone phosphate + Flavin adenine dinucleotide reduced | cytoplasm | - | g.580.peg.1974 or g.580.peg.1559 | -
PGSA120: Phosphatidylglycerol synthase (n-C12:0) | CDP-1,2-didodecanoylglycerol + Glycerol 3-phosphate => CMP + proton + Phosphatidylglycerophosphate (didodecanoyl, n-C12:0) | cytoplasm | 2.7.8.5 | g.580.peg.430 or g.580.peg.343 or g.580.peg.862 | -
PGSA141: Phosphatidylglycerol synthase (n-C14:1) | CDP-1,2-ditetradec-7-enoylglycerol + Glycerol 3-phosphate => CMP + proton + Phosphatidylglycerophosphate (ditetradec-7-enoyl, n-C14:1) | cytoplasm | 2.7.8.5 | g.580.peg.343 or g.580.peg.862 or g.580.peg.430 | -
PGSA160: Phosphatidylglycerol synthase (n-C16:0) | CDP-1,2-dihexadecanoylglycerol + Glycerol 3-phosphate => CMP + proton + Phosphatidylglycerophosphate (dihexadecanoyl, n-C16:0) | cytoplasm | 2.7.8.5 | g.580.peg.862 or g.580.peg.343 or g.580.peg.430 | -
PGSA161: Phosphatidylglycerol synthase (n-C16:1) | CDP-1,2-dihexadec-9-enoylglycerol + Glycerol 3-phosphate => CMP + proton + Phosphatidylglycerophosphate (dihexadec-9-enoyl, n-C16:1) | cytoplasm | 2.7.8.5 | g.580.peg.430 or g.580.peg.343 or g.580.peg.862 | -
PGSA181: Phosphatidylglycerol synthase (n-C18:1) | CDP-1,2-dioctadec-11-enoylglycerol + Glycerol 3-phosphate => CMP + proton + Phosphatidylglycerophosphate (dioctadec-11-enoyl, n-C18:1) | cytoplasm | 2.7.8.5 | g.580.peg.343 or g.580.peg.862 or g.580.peg.430 | -
PGSAAI15: anteisopentadecanoyl-CDPdiacylglycerolsn-glycerol-3-phosphate 3-phosphatidyltransferase | CDP-1,2-dianteisopentadecanoylglycerol (12-methyl-tetradecanoyl, anteiso-C15) + Glycerol 3-phosphate => CMP + proton + Phosphatidylglycerophosphate (12-methyl-tetradecanoyl, anteiso-C15) | cytoplasm | 2.7.8.5 | g.580.peg.430 or g.580.peg.343 or g.580.peg.862 | -
PGSAI14: isotetradecanoyl-CDPdiacylglycerolsn-glycerol-3-phosphate 3-phosphatidyltransferase | CDP-1,2-diisotetradecanoylglycerol (12-methyl-tridecanoyl, iso-C14) + Glycerol 3-phosphate => CMP + proton + Phosphatidylglycerophosphate (12-methyltridecanoyl, iso-C14) | cytoplasm | 2.7.8.5 | g.580.peg.343 or g.580.peg.430 or g.580.peg.862 | -
PGSAI15: isopentadecanoyl-CDPdiacylglycerolsn-glycerol-3-phosphate 3-phosphatidyltransferase | CDP-1,2-diisopentadecanoylglycerol (13-methyl-tetradecanoyl, iso-C15) + Glycerol 3-phosphate => CMP + proton + Phosphatidylglycerophosphate (13-methyltetradecanoyl, iso-C15) | cytoplasm | 2.7.8.5 | g.580.peg.862 or g.580.peg.343 or g.580.peg.430 | -
PGSAI16: isohexadecanoyl-CDPdiacylglycerolsn-glycerol-3-phosphate 3-phosphatidyltransferase | CDP-1,2-diisohexadecanoylglycerol (14-methyl-pentadecanoyl, iso-C16) + Glycerol 3-phosphate => CMP + proton + Phosphatidylglycerophosphate (14-methylpentadecanoyl, iso-C16) | cytoplasm | 2.7.8.5 | g.580.peg.862 or g.580.peg.343 or g.580.peg.430 | -
PSSA180: Phosphatidylserine syntase (n-C18:0) | CDP-1,2-dioctadecanoylglycerol + L-serine => CMP + proton + phosphatidylserine (dioctadecanoyl, n-C18:0) | cytoplasm | 2.7.8.8 | - | -
PSD180: Phosphatidylserine decarboxylase (n-C18:0) | proton + phosphatidylserine (dioctadecanoyl, n-C18:0) => Carbon dioxide + phosphatidylethanolamine (dioctadecanoyl, n-C18:0) | cytoplasm | 4.1.1.65 | - | -
ACOAAGPAT160: palmitoyl-1-acylglycerol-3-phosphate O-acyltransferase | 1-hexadecanoyl-sn-glycerol 3-phosphate + Palmitoyl-CoA (n-C16:0CoA) => Coenzyme A + 1,2-dihexadecanoyl-sn-glycerol 3-phosphate | cytoplasm | 2.3.1.51 | g.580.peg.78 or g.580.peg.2205 or g.580.peg.1245 | -
DASYN160: CDP-diacylglycerol synthetase (n-C16:0) | CTP + proton + 1,2-dihexadecanoyl-sn-glycerol 3-phosphate => CDP-1,2-dihexadecanoylglycerol + Diphosphate | cytoplasm | 2.7.7.41 | g.580.peg.75 | -
ACOAAGPATI14: isotetradecanoyl-1-acylglycerol-3-phosphate O-acyltransferase | 1-isotetradecanoyl-sn-glycerol 3-phosphate (12-methyl-tridecanoyl, iso-C14) + fa1coa,Iso-C14:0 CoA Isotetradecanoyl-CoA => Coenzyme A + proton + 1,2-diisotetradecanoyl-sn-glycerol 3-phosphate (12-methyl-tridecanoyl, iso-C14) | cytoplasm | 2.3.1.51 | g.580.peg.1245 or g.580.peg.2205 or g.580.peg.78 | -
DASYNI14: isotetradecanoyl-phosphatidate cytidylyltransferase | CTP + proton + 1,2-diisotetradecanoyl-sn-glycerol 3-phosphate (12-methyl-tridecanoyl, iso-C14) => CDP-1,2-diisotetradecanoylglycerol (12-methyl-tridecanoyl, iso-C14) + Diphosphate | cytoplasm | 2.7.7.41 | g.580.peg.75 | -
ACOAAGPATI15: isopentadecanoyl-1-acylglycerol-3-phosphate O-acyltransferase | 1-isopentadecanoyl-sn-glycerol 3-phosphate (13-methyl-tetradecanoyl, iso-C15) + fa3coa,Iso-C15:0 CoA Isopentadecanoyl-CoA => Coenzyme A + proton + 1,2-diisopentadecanoyl-sn-glycerol 3-phosphate (13-methyl-tetradecanoyl, iso-C15) | cytoplasm | 2.3.1.51 | g.580.peg.78 or g.580.peg.2205 or g.580.peg.1245 | -
DASYNI15: isopentadecanoyl-phosphatidate cytidylyltransferase | CTP + proton + 1,2-diisopentadecanoyl-sn-glycerol 3-phosphate (13-methyl-tetradecanoyl, iso-C15) => CDP-1,2-diisopentadecanoylglycerol (13-methyl-tetradecanoyl, iso-C15) + Diphosphate | cytoplasm | 2.7.7.41 | g.580.peg.75 | -
ACOAAGPATI16: isohexadecanoyl-1-acylglycerol-3-phosphate O-acyltransferase | 1-isohexadecanoyl-sn-glycerol 3-phosphate (14-methyl-pentadecanoyl, iso-C16) + fa6coa,Iso-C16:0 CoA Isohexadecanoyl-CoA => Coenzyme A + proton + 1,2-diisohexadecanoyl-sn-glycerol 3-phosphate (14-methyl-pentadecanoyl, iso-C16) | cytoplasm | 2.3.1.51 | g.580.peg.78 or g.580.peg.1245 or g.580.peg.2205 | -
DASYNI16: isohexadecanoyl-phosphatidate cytidylyltransferase | CTP + proton + 1,2-diisohexadecanoyl-sn-glycerol 3-phosphate (14-methyl-pentadecanoyl, iso-C16) => CDP-1,2-diisohexadecanoylglycerol (14-methyl-pentadecanoyl, iso-C16) + Diphosphate | cytoplasm | 2.7.7.41 | g.580.peg.75 | -
ACOAAGPATAI15: anteisopentadecanoyl-1-acylglycerol-3-phosphate O-acyltransferase | 1-anteisopentadecanoyl-sn-glycerol 3-phosphate (12-methyl-tetradecanoyl, anteiso-C15) + fa4coa,Anteiso-C15:0 CoA Anteisopentadecanoyl-CoA => Coenzyme A + proton + 1,2-dianteisopentadecanoyl-sn-glycerol 3-phosphate (12-methyl-tetradecanoyl, anteiso-C15) | cytoplasm | 2.3.1.51 | g.580.peg.78 or g.580.peg.1245 or g.580.peg.2205 | -
DASYNAI15: anteisopentadecanoyl-phosphatidate cytidylyltransferase | CTP + proton + 1,2-dianteisopentadecanoyl-sn-glycerol 3-phosphate (12-methyl-tetradecanoyl, anteiso-C15) => CDP-1,2-dianteisopentadecanoylglycerol (12-methyl-tetradecanoyl, anteiso-C15) + Diphosphate | cytoplasm | 2.7.7.41 | g.580.peg.75 | -
DASYN120: CDP-diacylglycerol synthetase (n-C12:0) | CTP + proton + 1,2-didodecanoyl-sn-glycerol 3-phosphate => CDP-1,2-didodecanoylglycerol + Diphosphate | cytoplasm | 2.7.7.41 | g.580.peg.75 | -
AGPAT140: 1-tetradecanoyl-sn-glycerol 3-phosphate O-acyltransferase (n-C14:0) | 1-tetradecanoyl-sn-glycerol 3-phosphate + Myristoyl-ACP (n-C14:0ACP) => acyl carrier protein + 1,2-ditetradecanoyl-sn-glycerol 3-phosphate | cytoplasm | 2.3.1.51 | g.580.peg.78 or g.580.peg.1245 or g.580.peg.2205 | -
AGPAT141: 1-tetradec-7-enoyl-sn-glycerol 3-phosphate O-acyltransferase (n-C14:1) | 1-tetradec-7-enoyl-sn-glycerol 3-phosphate + cis-tetradec-7-enoyl-[acyl-carrier protein] (n-C14:1) => acyl carrier protein + 1,2-ditetradec-7-enoyl-sn-glycerol 3-phosphate | cytoplasm | 2.3.1.51 | g.580.peg.78 or g.580.peg.2205 or g.580.peg.1245 | -
DASYN141: CDP-diacylglycerol synthetase (n-C14:1) | CTP + proton + 1,2-ditetradec-7-enoyl-sn-glycerol 3-phosphate => CDP-1,2-ditetradec-7-enoylglycerol + Diphosphate | cytoplasm | 2.7.7.41 | g.580.peg.75 | -
AGPAT160: 1-hexadecanoyl-sn-glycerol 3-phosphate O-acyltransferase (n-C16:0) | 1-hexadecanoyl-sn-glycerol 3-phosphate + Palmitoyl-ACP (n-C16:0ACP) => acyl carrier protein + 1,2-dihexadecanoyl-sn-glycerol 3-phosphate | cytoplasm | 2.3.1.51 | g.580.peg.78 or g.580.peg.1245 or g.580.peg.2205 | -
AGPAT161: 1-hexadec-7-enoyl-sn-glycerol 3-phosphate O-acyltransferase (n-C16:1) | 1-hexadec-9-enoyl-sn-glycerol 3-phosphate + cis-hexadec-9-enoyl-[acyl-carrier protein] (n-C16:1) => acyl carrier protein + 1,2-dihexadec-9-enoyl-sn-glycerol 3-phosphate | cytoplasm | 2.3.1.51 | g.580.peg.2205 or g.580.peg.1245 or g.580.peg.78 | -
DASYN161: CDP-diacylglycerol synthetase (n-C16:1) | CTP + proton + 1,2-dihexadec-9-enoyl-sn-glycerol 3-phosphate => CDP-1,2-dihexadec-9-enoylglycerol + Diphosphate | cytoplasm | 2.7.7.41 | g.580.peg.75 | -
AGPAT181: 1-octadec-7-enoyl-sn-glycerol 3-phosphate O-acyltransferase (n-C18:1) | 1-octadec-11-enoyl-sn-glycerol 3-phosphate + cis-octadec-11-enoyl-[acyl-carrier protein] (n-C18:1) => acyl carrier protein + 1,2-dioctadec-11-enoyl-sn-glycerol 3-phosphate | cytoplasm | 2.3.1.51 | g.580.peg.78 or g.580.peg.1245 or g.580.peg.2205 | -
DASYN181: CDP-diacylglycerol synthetase (n-C18:1) | CTP + proton + 1,2-dioctadec-11-enoyl-sn-glycerol 3-phosphate => CDP-1,2-dioctadec-11-enoylglycerol + Diphosphate | cytoplasm | 2.7.7.41 | g.580.peg.75 | -
CHCOAL: 6-carboxyhexanoate-CoA ligase | ATP + Coenzyme A + Pimelate => AMP + Pimeloyl-CoA + Diphosphate | cytoplasm | 6.2.1.14 | - | -
DHAK: dihydroxyacetone kinase | ATP + glycerone => ADP + Dihydroxyacetone phosphate + proton | cytoplasm | 2.7.1.29 | g.580.peg.2285 | -
GPDDA1: Glycerophosphodiester Phosphodiesterase (Glycerophosphocholine) | sn-Glycero-3-phosphocholine + Water => Choline + Glycerol 3-phosphate + proton | cytoplasm | 3.1.4.2, 3.1.4.46 | g.580.peg.262 or g.580.peg.890 | -
LPLIPAL1A120: Lysophospholipase L1 (2-acylglycerophosphotidate, n-C12:0) | 1-acyl-sn-glycerol 3-phosphate(2-) + Water => laurate + Glycerol 3-phosphate + proton | cytoplasm | 3.1.1.5 | g.580.peg.2379 or g.580.peg.1104 or g.580.peg.1565 or g.580.peg.848 | -
LPLIPAL1A140: Lysophospholipase L1 (2-acylglycerophosphotidate, n-C14:0) | 1-tetradecanoyl-sn-glycerol 3-phosphate + Water => Glycerol 3-phosphate + proton + tetradecanoate (n-C14:0) | cytoplasm | 3.1.1.5 | g.580.peg.2379 or g.580.peg.1104 or g.580.peg.1565 or g.580.peg.848 | -
LPLIPAL1A141: Lysophospholipase L1 (2-acylglycerophosphotidate, n-C14:1) | 1-tetradec-7-enoyl-sn-glycerol 3-phosphate + Water => Glycerol 3-phosphate + proton + tetradecenoate (n-C14:1) | cytoplasm | 3.1.1.5 | g.580.peg.2379 or g.580.peg.1104 or g.580.peg.1565 or g.580.peg.848 | -
LPLIPAL1A160: Lysophospholipase L1 (2-acylglycerophosphotidate, n-C16:0) | 1-hexadecanoyl-sn-glycerol 3-phosphate + Water => Glycerol 3-phosphate + proton + Hexadecanoate (n-C16:0) | cytoplasm | 3.1.1.5 | g.580.peg.1104 or g.580.peg.2379 or g.580.peg.848 or g.580.peg.1565 | -
LPLIPAL1A161: Lysophospholipase L1 (2-acylglycerophosphotidate, n-C16:1) | 1-hexadec-9-enoyl-sn-glycerol 3-phosphate + Water => Glycerol 3-phosphate + proton + Hexadecenoate (n-C16:1) | cytoplasm | 3.1.1.5 | g.580.peg.1104 or g.580.peg.2379 or g.580.peg.1565 or g.580.peg.848 | -
LPLIPAL1A181: Lysophospholipase L1 (2-acylglycerophosphotidate, n-C18:1) | 1-octadec-11-enoyl-sn-glycerol 3-phosphate + Water => Glycerol 3-phosphate + proton + octadecenoate (n-C18:1) | cytoplasm | 3.1.1.5 | g.580.peg.2379 or g.580.peg.1104 or g.580.peg.1565 or g.580.peg.848 | -
LPLIPAL1E120: Lysophospholipase L1 (2-acylglycerophosphoethanolamine, n-C12:0) | 1-Acyl-sn-glycero-3-phosphoethanolamine (n-C12:0) + Water => laurate + sn-Glycero-3-phosphoethanolamine + proton | cytoplasm | 3.1.1.5 | g.580.peg.1104 or g.580.peg.2379 or g.580.peg.1565 or g.580.peg.848 | -
GPDDA2: Glycerophosphodiester phosphodiesterase (Glycerophosphoethanolamine) | sn-Glycero-3-phosphoethanolamine + Water => Ethanolamine + Glycerol 3-phosphate + proton | cytoplasm | 3.1.4.46 | g.580.peg.262 or g.580.peg.890 | -
LPLIPAL1E140: Lysophospholipase L1 (2-acylglycerophosphoethanolamine, n-C14:0) | 1-Acyl-sn-glycero-3-phosphoethanolamine (n-C14:0) + Water => sn-Glycero-3-phosphoethanolamine + proton + tetradecanoate (n-C14:0) | cytoplasm | 3.1.1.5 | g.580.peg.2379 or g.580.peg.1104 or g.580.peg.1565 or g.580.peg.848 | -
LPLIPAL1E141: Lysophospholipase L1 (2-acylglycerophosphoethanolamine, n-C14:1) | 1-Acyl-sn-glycero-3-phosphoethanolamine (n-C14:1) + Water => sn-Glycero-3-phosphoethanolamine + proton + tetradecenoate (n-C14:1) | cytoplasm | 3.1.1.5 | g.580.peg.2379 or g.580.peg.1104 or g.580.peg.1565 or g.580.peg.848 | -
LPLIPAL1E160: Lysophospholipase L1 (2-acylglycerophosphoethanolamine, n-C16:0) | 1-Acyl-sn-glycero-3-phosphoethanolamine (n-C16:0) + Water => sn-Glycero-3-phosphoethanolamine + proton + Hexadecanoate (n-C16:0) | cytoplasm | 3.1.1.5 | g.580.peg.1104 or g.580.peg.2379 or g.580.peg.1565 or g.580.peg.848 | -
LPLIPAL1E161: Lysophospholipase L1 (2-acylglycerophosphoethanolamine, n-C16:1) | 1-Acyl-sn-glycero-3-phosphoethanolamine (n-C16:1) + Water => sn-Glycero-3-phosphoethanolamine + proton + Hexadecenoate (n-C16:1) | cytoplasm | 3.1.1.5 | g.580.peg.1104 or g.580.peg.2379 or g.580.peg.848 or g.580.peg.1565 | -
LPLIPAL1E180: Lysophospholipase L1 (2-acylglycerophosphoethanolamine, n-C18:0) | 1-Acyl-sn-glycero-3-phosphoethanolamine (n-C18:0) + Water => sn-Glycero-3-phosphoethanolamine + proton + octadecanoate (n-C18:0) | cytoplasm | 3.1.1.5 | g.580.peg.1104 or g.580.peg.2379 or g.580.peg.848 or g.580.peg.1565 | -
LPLIPAL1E181: Lysophospholipase L1 (2-acylglycerophosphoethanolamine, n-C18:1) | 1-Acyl-sn-glycero-3-phosphoethanolamine (n-C18:1) + Water => sn-Glycero-3-phosphoethanolamine + proton + octadecenoate (n-C18:1) | cytoplasm | 3.1.1.5 | g.580.peg.1104 or g.580.peg.2379 or g.580.peg.848 or g.580.peg.1565 | -
LPLIPAL1G120: Lysophospholipase L1 (2-acylglycerophosphoglycerol, n-C12:0) | 1-Acyl-sn-glycero-3-phosphoglycerol (n-C12:0) + Water => laurate + Glycerophosphoglycerol + proton | cytoplasm | 3.1.1.5 | g.580.peg.2379 or g.580.peg.1104 or g.580.peg.848 or g.580.peg.1565 | -
GPDDA4: Glycerophosphodiester phosphodiesterase (Glycerophosphoglycerol) | Glycerophosphoglycerol + Water => Glycerol 3-phosphate + Glycerol + proton | cytoplasm | 3.1.4.46 | g.580.peg.262 or g.580.peg.890 | -
LPLIPAL1G140: Lysophospholipase L1 (2-acylglycerophosphoglycerol, n-C14:0) | 1-Acyl-sn-glycero-3-phosphoglycerol (n-C14:0) + Water => Glycerophosphoglycerol + proton + tetradecanoate (n-C14:0) | cytoplasm | 3.1.1.5 | g.580.peg.1104 or g.580.peg.2379 or g.580.peg.1565 or g.580.peg.848 | -
LPLIPAL1G141: Lysophospholipase L1 (2-acylglycerophosphoglycerol, n-C14:1) | 1-Acyl-sn-glycero-3-phosphoglycerol (n-C14:1) + Water => Glycerophosphoglycerol + proton + tetradecenoate (n-C14:1) | cytoplasm | 3.1.1.5 | g.580.peg.2379 or g.580.peg.1104 or g.580.peg.1565 or g.580.peg.848 | -
LPLIPAL1G160: Lysophospholipase L1 (2-acylglycerophosphoglycerol, n-C16:0) | 1-Acyl-sn-glycero-3-phosphoglycerol (n-C16:0) + Water => Glycerophosphoglycerol + proton + Hexadecanoate (n-C16:0) | cytoplasm | 3.1.1.5 | g.580.peg.1104 or g.580.peg.2379 or g.580.peg.1565 or g.580.peg.848 | -
LPLIPAL1G161: Lysophospholipase L1 (2-acylglycerophosphoglycerol, n-C16:1) | 1-Acyl-sn-glycero-3-phosphoglycerol (n-C16:1) + Water => Glycerophosphoglycerol + proton + Hexadecenoate (n-C16:1) | cytoplasm | 3.1.1.5 | g.580.peg.1104 or g.580.peg.2379 or g.580.peg.1565 or g.580.peg.848 | -
LPLIPAL1G180: Lysophospholipase L1 (2-acylglycerophosphoglycerol, n-C18:0) | 1-Acyl-sn-glycero-3-phosphoglycerol (n-C18:0) + Water => Glycerophosphoglycerol + proton + octadecanoate (n-C18:0) | cytoplasm | 3.1.1.5 | g.580.peg.1104 or g.580.peg.2379 or g.580.peg.848 or g.580.peg.1565 | -
LPLIPAL1G181: Lysophospholipase L1 (2-acylglycerophosphoglycerol, n-C18:1) | 1-Acyl-sn-glycero-3-phosphoglycerol (n-C18:1) + Water => Glycerophosphoglycerol + proton + octadecenoate (n-C18:1) | cytoplasm | 3.1.1.5 | g.580.peg.1104 or g.580.peg.2379 or g.580.peg.1565 or g.580.peg.848 | -
LPLIPAL2A120: Lysophospholipase L2 (2-acylglycerophosphotidate, n-C12:0) | 2-dodecanoyl-sn-glycerol 3-phosphate + Water => laurate + Glycerol 3-phosphate + 2 proton | cytoplasm | 3.1.1.5 | g.580.peg.2379 or g.580.peg.1104 or g.580.peg.1565 or g.580.peg.848 | -
LPLIPAL2A140: Lysophospholipase L2 (2-acylglycerophosphotidate, n-C14:0) | 2-tetradecanoyl-sn-glycerol 3-phosphate + Water => Glycerol 3-phosphate + 2 proton + tetradecanoate (n-C14:0) | cytoplasm | 3.1.1.5 | g.580.peg.2379 or g.580.peg.1104 or g.580.peg.1565 or g.580.peg.848 | -
LPLIPAL2A141: Lysophospholipase L2 (2-acylglycerophosphotidate, n-C14:1) | 2-tetradec-7-enoyl-sn-glycerol 3-phosphate + Water => Glycerol 3-phosphate + 2 proton + tetradecenoate (n-C14:1) | cytoplasm | 3.1.1.5 | g.580.peg.1104 or g.580.peg.2379 or g.580.peg.848 or g.580.peg.1565 | -
LPLIPAL2A160: Lysophospholipase L2 (2-acylglycerophosphotidate, n-C16:0) | 2-hexadecanoyl-sn-glycerol 3-phosphate + Water => Glycerol 3-phosphate + 2 proton + Hexadecanoate (n-C16:0) | cytoplasm | 3.1.1.5 | g.580.peg.2379 or g.580.peg.1104 or g.580.peg.848 or g.580.peg.1565 | -
LPLIPAL2A161: Lysophospholipase L2 (2-acylglycerophosphotidate, n-C16:1) | 2-hexadec-9-enoyl-sn-glycerol 3-phosphate + Water => Glycerol 3-phosphate + 2 proton + Hexadecenoate (n-C16:1) | cytoplasm | 3.1.1.5 | g.580.peg.2379 or g.580.peg.1104 or g.580.peg.1565 or g.580.peg.848 | -
LPLIPAL2A180: Lysophospholipase L2 (2-acylglycerophosphotidate, n-C18:0) | 2-octadecanoyl-sn-glycerol 3-phosphate + Water => Glycerol 3-phosphate + 2 proton + octadecanoate (n-C18:0) | cytoplasm | 3.1.1.5 | g.580.peg.1104 or g.580.peg.2379 or g.580.peg.1565 or g.580.peg.848 | -
LPLIPAL2A181: Lysophospholipase L2 (2-acylglycerophosphotidate, n-C18:1) | 2-octadec-11-enoyl-sn-glycerol 3-phosphate + Water => Glycerol 3-phosphate + 2 proton + octadecenoate (n-C18:1) | cytoplasm | 3.1.1.5 | g.580.peg.2379 or g.580.peg.1104 or g.580.peg.1565 or g.580.peg.848 | -
LPLIPAL2E120: Lysophospholipase L2 (2-acylglycerophosphoethanolamine, n-C12:0) | 2-Acyl-sn-glycero-3-phosphoethanolamine (n-C12:0) + Water => laurate + sn-Glycero-3-phosphoethanolamine + proton | cytoplasm | 3.1.1.5 | g.580.peg.2379 or g.580.peg.1104 or g.580.peg.848 or g.580.peg.1565 | -
LPLIPAL2E140: Lysophospholipase L2 (2-acylglycerophosphoethanolamine, n-C14:0) | 2-Acyl-sn-glycero-3-phosphoethanolamine (n-C14:0) + Water => sn-Glycero-3-phosphoethanolamine + proton + tetradecanoate (n-C14:0) | cytoplasm | 3.1.1.5 | g.580.peg.2379 or g.580.peg.1104 or g.580.peg.848 or g.580.peg.1565 | -
LPLIPAL2E141: Lysophospholipase L2 (2-acylglycerophosphoethanolamine, n-C14:1) | 2-Acyl-sn-glycero-3-phosphoethanolamine (n-C14:1) + Water => sn-Glycero-3-phosphoethanolamine + proton + tetradecenoate (n-C14:1) | cytoplasm | 3.1.1.5 | g.580.peg.1104 or g.580.peg.2379 or g.580.peg.848 or g.580.peg.1565 | -
LPLIPAL2E160: Lysophospholipase L2 (2-acylglycerophosphoethanolamine, n-C16:0) | 2-Acyl-sn-glycero-3-phosphoethanolamine (n-C16:0) + Water => sn-Glycero-3-phosphoethanolamine + proton + Hexadecanoate (n-C16:0) | cytoplasm | 3.1.1.5 | g.580.peg.1104 or g.580.peg.2379 or g.580.peg.1565 or g.580.peg.848 | -
LPLIPAL2E161: Lysophospholipase L2 (2-acylglycerophosphoethanolamine, n-C16:1) | 2-Acyl-sn-glycero-3-phosphoethanolamine (n-C16:1) + Water => sn-Glycero-3-phosphoethanolamine + proton + Hexadecenoate (n-C16:1) | cytoplasm | 3.1.1.5 | g.580.peg.1104 or g.580.peg.2379 or g.580.peg.1565 or g.580.peg.848 | -
LPLIPAL2E180: Lysophospholipase L2 (2-acylglycerophosphoethanolamine, n-C18:0) | 2-Acyl-sn-glycero-3-phosphoethanolamine (n-C18:0) + Water => sn-Glycero-3-phosphoethanolamine + proton + octadecanoate (n-C18:0) | cytoplasm | 3.1.1.5 | g.580.peg.1104 or g.580.peg.2379 or g.580.peg.848 or g.580.peg.1565 | -
LPLIPAL2E181: Lysophospholipase L2 (2-acylglycerophosphoethanolamine, n-C18:1) | 2-Acyl-sn-glycero-3-phosphoethanolamine (n-C18:1) + Water => sn-Glycero-3-phosphoethanolamine + proton + octadecenoate (n-C18:1) | cytoplasm | 3.1.1.5 | g.580.peg.2379 or g.580.peg.1104 or g.580.peg.848 or g.580.peg.1565 | -
LPLIPAL2G120: Lysophospholipase L2 (2-acylglycerophosphoglycerol, n-C12:0) | 2-Acyl-sn-glycero-3-phosphoglycerol (n-C12:0) + Water => laurate + Glycerophosphoglycerol + proton | cytoplasm | 3.1.1.5 | g.580.peg.1104 or g.580.peg.2379 or g.580.peg.848 or g.580.peg.1565 | -
LPLIPAL2G140: Lysophospholipase L2 (2-acylglycerophosphoglycerol, n-C14:0) | 2-Acyl-sn-glycero-3-phosphoglycerol (n-C14:0) + Water => Glycerophosphoglycerol + proton + tetradecanoate (n-C14:0) | cytoplasm | 3.1.1.5 | g.580.peg.1104 or g.580.peg.2379 or g.580.peg.848 or g.580.peg.1565 | -
LPLIPAL2G141: Lysophospholipase L2 (2-acylglycerophosphoglycerol, n-C14:1) | 2-Acyl-sn-glycero-3-phosphoglycerol (n-C14:1) + Water => Glycerophosphoglycerol + proton + tetradecenoate (n-C14:1) | cytoplasm | 3.1.1.5 | g.580.peg.1104 or g.580.peg.2379 or g.580.peg.848 or g.580.peg.1565 | -
LPLIPAL2G160: Lysophospholipase L2 (2-acylglycerophosphoglycerol, n-C16:0) | 2-Acyl-sn-glycero-3-phosphoglycerol (n-C16:0) + Water => Glycerophosphoglycerol + proton + Hexadecanoate (n-C16:0) | cytoplasm | 3.1.1.5 | g.580.peg.1104 or g.580.peg.2379 or g.580.peg.848 or g.580.peg.1565 | -
LPLIPAL2G161: Lysophospholipase L2 (2-acylglycerophosphoglycerol, n-C16:1) | 2-Acyl-sn-glycero-3-phosphoglycerol (n-C16:1) + Water => Glycerophosphoglycerol + proton + Hexadecenoate (n-C16:1) | cytoplasm | 3.1.1.5 | g.580.peg.2379 or g.580.peg.1104 or g.580.peg.848 or g.580.peg.1565 | -
LPLIPAL2G180: Lysophospholipase L2 (2-acylglycerophosphoglycerol, n-C18:0) | 2-Acyl-sn-glycero-3-phosphoglycerol (n-C18:0) + Water => Glycerophosphoglycerol + proton + octadecanoate (n-C18:0) | cytoplasm | 3.1.1.5 | g.580.peg.1104 or g.580.peg.2379 or g.580.peg.1565 or g.580.peg.848 | -
LPLIPAL2G181: Lysophospholipase L2 (2-acylglycerophosphoglycerol, n-C18:1) | 2-Acyl-sn-glycero-3-phosphoglycerol (n-C18:1) + Water => Glycerophosphoglycerol + proton + octadecenoate (n-C18:1) | cytoplasm | 3.1.1.5 | g.580.peg.1104 or g.580.peg.2379 or g.580.peg.1565 or g.580.peg.848 | -
PETHCT: Phosphoethanolamine Cytidyltransferase | CTP + O-phosphonatoethanaminium(1-) + proton => CDP-ethanolamine(1-) + Diphosphate | cytoplasm | 2.7.7.14 | g.580.peg.2412 | -